One subsystem of AGORA2 Neisseria flavescens SK114, a genome-scale metabolic model of Neisseria flavescens SK114, version 2.01: 6 reactions and 6 genes.
Reactions are grouped by the subsystem they have in other AGORA2 strains.

reaction | equation | compartment | EC | gene rule | PMID
glutamate racemase | D-Glutamate <-> L-glutamate | cytoplasm | 5.1.1.3 | 596320.3.1118.peg or 596320.3.91.peg | -
Glutamine Synthetase | ATP + L-glutamate + Ammonium -> ADP + L-glutamine + H+ + phosphate | cytoplasm | 6.3.1.2 | 596320.3.657_18.peg | -
glutamate dehydrogenase (NAD) | L-glutamate + H2O + NAD+ -> 2-Oxoglutarate + H+ + NADH + Ammonium | cytoplasm | 1.4.1.4 | 596320.3.1607_6.peg | -
glutamate dehydrogenase (NADP) | L-glutamate + H2O + NADP+ <-> 2-Oxoglutarate + H+ + NADPH + Ammonium | cytoplasm | 1.4.1.4 | 596320.3.590_8.peg | -
1-pyrroline-5-carboxylate dehydrogenase | 1-Pyrroline-5-carboxylate + 2 H2O + NAD+ -> L-glutamate + H+ + NADH | cytoplasm | 1.5.1.12 | g.2606.peg.55 | -
1-pyrroline-5-carboxylate dehydrogenase | L-Glutamate 5-semialdehyde + H2O + NAD+ -> L-glutamate + 2 H+ + NADH | cytoplasm | 1.5.1.12 | g.2606.peg.55 | -

Subsystem: Glutamate metabolism